AGORA2 Escherichia coli DEC6E: O-glycan degradation
Organism: Escherichia coli DEC6E
5 reactions and 2 genes.

- CMP-N-acetyl-beta-neuraminate(2-) + ganglioside GM1 <=> CMP + GD1b + H+ in the cytosol. GD1b synthase, encoded by BB92_RS21010.
- N-Acetyl-D-galactosaminyl-1,4-beta-N-acetylneuraminyl-2,3-alpha-D- galactosyl-1,4-beta-D-glucosylceramide + CMP-N-acetyl-beta-neuraminate(2-) <=> CMP + GD2 + H+ in the cytosol. GD2 synthase, encoded by BB92_RS21010.
- CMP-N-acetyl-beta-neuraminate(2-) + GT1a <=> CMP + GQ1 + H+ in the cytosol. GQ1 synthase, encoded by BB92_RS21010.
- CMP-N-acetyl-beta-neuraminate(2-) + N-acetylneuraminosyl-D-galactosyl-N-acetyl-D-galactosaminyl-(N-acetylneuraminosyl)-D-galactosyl-D-glucosylceramide dianion <=> CMP + GT1b + H+ in the cytosol. GT1b synthase, encoded by BB92_RS21010.
- GT1b + H2O => N-acetylneuraminate + GD1b in the cytosol. Sialidase, Cytosol (Neu2), encoded by WP_000871504.1.